Cholesterol metabolism in Helicobacter pylori Hp P 3b
Subsystem of AGORA2 Helicobacter pylori Hp P 3b, a genome-scale metabolic model of Helicobacter pylori Hp P 3b, version 2.01. It holds 3 reactions and 2 genes.
Reactions are grouped by the subsystem they have in other AGORA2 strains.

1. Dimethylallyltranstransferase (DMATT), EC 2.5.1.1
   Dimethylallyl diphosphate + Isopentenyl diphosphate => Geranyl diphosphate + Diphosphate  (cytoplasm)
   Genes: unknown gene and AYS51_RS04915 and unknown genes

2. Geranyltranstransferase (GRTT), EC 2.5.1.10
   Geranyl diphosphate + Isopentenyl diphosphate => Farnesyl diphosphate + Diphosphate  (cytoplasm)
   Genes: unknown genes and AYS51_RS04915) or AYS51_RS04915

3. Farnesyltranstransferase (Trans, Trans, Cis-Geranylgeranyl Diphosphate-Generating) (FT), EC 2.5.1.-
   Farnesyl diphosphate + Isopentenyl diphosphate => Diphosphate + trans,trans,cis-Geranylgeranyl diphosphate  (cytoplasm)
   Genes: AYS51_RS05955

Genes: AYS51_RS04915, AYS51_RS05955